One subsystem of AAA023J06_SEED_model (joshamilton/Hamilton_acI_2017), a genome-scale metabolic model of an organism or community that the file does not name: 8 reactions and 7 genes.
The model file names no subsystems; reactions are grouped by the subsystem or pathway that their identifiers have in BiGG, VMH, KEGG or MetaCyc, so a group may be only a fragment of its pathway.

1. L-Citrulline:L-aspartate ligase (AMP-forming), EC 6.3.4.5
   ATP + L-Aspartate + Citrulline ⇌ AMP + L-Argininosuccinate + PPi  (cytosol_0)
   Genes: AAA023J06_CDS_1086

2. N-(L-Argininosuccinate) arginie-lyase, EC 4.3.2.1
   L-Argininosuccinate ⇌ Fumarate + L-Arginine  (cytosol_0)
   Genes: AAA023J06_CDS_1012

3. L-Alanine:NAD+ oxidoreductase (deaminating), EC 1.4.1.1
   H2O + NAD + L-Alanine ⇌ H+ + Pyruvate + NH3 + NADH  (cytosol_0)
   Genes: AAA023J06_CDS_1007

4. L-Glutamate:ammonia ligase (ADP-forming), EC 6.3.1.2
   ATP + NH3 + L-Glutamate → H+ + Phosphate + L-Glutamine + ADP  (cytosol_0)
   Genes: AAA023J06_CDS_1152

5. L-Glutamine:D-fructose-6-phosphate aminotransferase (hexose, EC 2.6.1.16
   D-fructose-6-phosphate + L-Glutamine ⇌ L-Glutamate + D-Glucosamine phosphate  (cytosol_0)
   Genes: AAA023J06_CDS_1498

6. L-Glutamate:NADP+ oxidoreductase (deaminating), EC 1.4.1.4
   NADP + H2O + L-Glutamate ⇌ H+ + NH3 + 2-Oxoglutarate + NADPH  (cytosol_0)
   Genes: AAA023J06_CDS_1126

7. 4-Aminobutanoate:2-oxoglutarate aminotransferase, EC 2.6.1.19
   GABA + 2-Oxoglutarate ⇌ 4-Oxobutanoate + L-Glutamate  (cytosol_0)
   Genes: AAA023J06_CDS_1174

8. L-Glutamate:NAD+ oxidoreductase (deaminating), EC 1.4.1.4
   H2O + NAD + L-Glutamate ⇌ H+ + NH3 + NADH + 2-Oxoglutarate  (cytosol_0)
   Genes: AAA023J06_CDS_1126

Subsystem: Alanine, aspartate and glutamate metabolism